AGORA2 Escherichia coli EC4203: Beta-alanine metabolism
Organism: Escherichia coli EC4203
8 reactions and 18 genes.

1. Aminobutyraldehyde Dehydrogenase, EC 1.2.1.-, 1.2.1.19, 1.2.1.3
   4-Aminobutanal + Water + Nicotinamide adenine dinucleotide -> 4-Aminobutanoate + 2 proton + Nicotinamide adenine dinucleotide - reduced  (cytosol)
   Genes: (WP_001301920.1 or WP_000115947.1 or WP_001075666.1 or WP_000048659.1 or WP_000153502.1) or ECEC4203_RS16530 or (WP_000799956.1 or ECEC4203_RS05630) or ECEC4203_RS16640
   Rhea 19108; KEGG R02549; MetaNetX MNXR95191

2. 4-Aminobutyraldehyde:nad[c]+ oxidoreductase, EC 1.2.1.3
   4-Aminobutanal + Water + Nicotinamide adenine dinucleotide phosphate <-> 4-Aminobutanoate + 2 proton + Nicotinamide adenine dinucleotide phosphate - reduced  (cytosol)
   Genes: WP_001301920.1 or WP_001075666.1 or WP_000115947.1 or WP_000048659.1 or WP_000153502.1
   MetaNetX MNXR14923

3. Aspartate 1-Decarboxylase, EC 4.1.1.11, 4.1.1.15
   L-aspartate + proton -> beta-alanine + Carbon dioxide  (cytosol)
   Genes: 1005523.3.110.peg
   Rhea 19500; KEGG R00489; MetaNetX MNXR96077

4. beta-Alanyl-N(pai)-methyl-L-histidine hydrolase
   Anserine + Water <-> 3-Methylhistidine + beta-alanine  (cytosol)
   Genes: WP_000444585.1

5. N-(D-1-carboxyethyl)-beta-alanine:NAD+ oxidoreductase(beta-alanine-forming)
   beta-Alanopine + Water + Nicotinamide adenine dinucleotide <-> beta-alanine + proton + Nicotinamide adenine dinucleotide - reduced + Pyruvate  (cytosol)
   Genes: WP_000624372.1 or ECEC4203_RS25335

6. N-Acetyl-beta-alanine amidohydrolase
   Water + N-Acetyl-beta-alanine <-> Acetate + beta-alanine  (cytosol)
   Genes: WP_000271153.1 or ECEC4203_RS22200 or WP_001301829.1

7. beta-Alanyl-CoA cmmonia-lyase
   beta-Alanyl-CoA <-> proton + Ammonium + acryloyl-CoA(4-)  (cytosol)
   Genes: WP_001230094.1 or ECEC4203_RS02705

8. Beta-Aminopropion Aldehyde:NAD+ Oxidoreductase
   beta-Aminopropion aldehyde + Water + Nicotinamide adenine dinucleotide -> beta-alanine + 2 proton + Nicotinamide adenine dinucleotide - reduced  (cytosol)
   Genes: (WP_000048659.1 or WP_000153502.1 or WP_001301920.1 or WP_000115947.1 or WP_001075666.1) or ECEC4203_RS16640
   MetaNetX MNXR95891

Genes: WP_001301920.1, WP_000115947.1, WP_001075666.1, WP_000048659.1, WP_000153502.1, ECEC4203_RS16530, WP_000799956.1, ECEC4203_RS05630, ECEC4203_RS16640, 1005523.3.110.peg, WP_001230094.1, ECEC4203_RS02705, WP_000444585.1, WP_000624372.1, ECEC4203_RS25335, WP_000271153.1, ECEC4203_RS22200, WP_001301829.1